Histidine metabolism in Corynebacterium glutamicum ATCC 13032
Subsystem of KBase model GCF_000011325.1, a genome-scale metabolic model of Corynebacterium glutamicum ATCC 13032. It holds 11 reactions and 14 genes.
The model file names no subsystems; reactions are grouped by the subsystem or pathway that their identifiers have in BiGG, VMH, KEGG or MetaCyc, so a group may be only a fragment of its pathway.

reaction | equation | compartment | EC | gene rule | PMID
rxn02320_c0: 5-Amino-2-oxopentanoate:2-oxoglutarate aminotransferase | 2-Oxoglutarate + L-histidinol-phosphate ⇌ L-Glutamate + imidazole acetol-phosphate | cytosol | 2.6.1.9 | CGL_RS10425 [NCgl2020] and hisC [NCgl0215] | -
rxn00789_c0: 1-(5-phospho-D-ribosyl)-ATP:diphosphate phospho-alpha-D-ribosyl-transferase | ATP + PRPP → PPi + H+ + Phosphoribosyl-ATP | cytosol | 2.4.2.17 | hisG [NCgl1447] | -
rxn02834_c0: Phosphoribosyl-ATP pyrophosphohydrolase | H2O + Phosphoribosyl-ATP → PPi + 2 H+ + Phosphoribosyl-AMP | cytosol | 3.6.1.31 | hisI [NCgl2012] and CGL_RS07535 [NCgl1448] | -
rxn02835_c0: 1-(5-phospho-D-ribosyl)-AMP 1,6-hydrolase | H2O + Phosphoribosyl-AMP ⇌ phosphoribosylformiminoaicar-phosphate | cytosol | 3.5.4.19 | hisI [NCgl2012] and CGL_RS07535 [NCgl1448] | -
rxn03175_c0: N-(5'-Phospho-D-ribosylformimino)-5-amino-1- (5''-phospho-D-ribosyl)-4-imidazolecarboxamide ketol-isomerase | H+ + phosphoribosylformiminoaicar-phosphate ⇌ phosphoribulosylformimino-AICAR-phosphate | cytosol | 5.3.1.16 | priA [NCgl2015] | -
rxn03135_c0: Imidazole-glycerol-3-phosphate synthase | L-Glutamine + phosphoribulosylformimino-AICAR-phosphate → L-Glutamate + 2 H+ + D-erythro-imidazol-glycerol-phosphate + AICAR | cytosol | 2.4.2.-, 4.1.3.-, 4.3.2.10 | hisH [NCgl2016] and hisF [NCgl2013] | -
rxn02473_c0: D-erythro-1-(Imidazol-4-yl)glycerol 3-phosphate hydro-lyase | D-erythro-imidazol-glycerol-phosphate → H2O + imidazole acetol-phosphate | cytosol | 4.2.1.19 | hisB [NCgl2019] | -
rxn02160_c0: L-Histidinol-phosphate phosphohydrolase | H2O + L-histidinol-phosphate → Phosphate + L-Histidinol | cytosol | 3.1.3.15 | CGL_RS10395 [NCgl2014] and hisN [NCgl0765] | -
rxn02159_c0: L-Histidinol:NAD+ oxidoreductase | NAD + L-Histidinol ⇌ NADH + H+ + L-Histidinal | cytosol | 1.1.1.23 | hisD [NCgl2021] | -
rxn00863_c0: L-Histidinal:NAD+ oxidoreductase | H2O + NAD + L-Histidinal → NADH + 2 H+ + L-Histidine | cytosol | 1.1.1.23 | hisD [NCgl2021] | -
rxn02853_c0: Imidazole acetaldehyde:NAD+ oxidoreductase | H2O + NAD + Imidazole acetaldehyde → NADH + 2 H+ + 4-Imidazoleacetate | cytosol | 1.2.1.3 | CGL_RS13310 [NCgl2578] and exaC [NCgl2698] | -

Genes: CGL_RS10425, hisC, hisG, CGL_RS10395, hisN, hisD, hisI, CGL_RS07535, priA, hisH, hisF, CGL_RS13310, exaC, hisB